One subsystem of EMBL GEMs Arcanobacterium haemolyticum DSM 20595, a genome-scale metabolic model of Arcanobacterium haemolyticum DSM 20595: 8 reactions and 5 genes.
The model file names no subsystems; reactions are grouped by the subsystem or pathway that their identifiers have in BiGG, VMH, KEGG or MetaCyc, so a group may be only a fragment of its pathway.

reaction | equation | compartment | EC | gene rule | PMID
Folate reductase | NADPH + Folate -> 7,8-Dihydrofolate + NADP+ | cytosol | 1.5.1.3 | WP_013169660.1 | -
Glycolaldehyde dehydrogenase | Glycolaldehyde + H2O + NAD+ -> Glycolate + 2 H+ + NADH | cytosol | 1.2.1.21 | - | -
2-amino-4-hydroxy-6-hydroxymethyldihydropteridine diphosphokinase | ATP + 2 Amino 4 hydroxy 6 hydroxymethyl 7 8 dihydropteridine -> AMP + H+ + 2 Amino 4 hydroxy 6 hydroxymethyl 7 8 dihydropteridine diphosphate | cytosol | - | WP_013169510.1 | -
Dihydropteroate synthase | 4-Aminobenzoate + 2 Amino 4 hydroxy 6 hydroxymethyl 7 8 dihydropteridine diphosphate -> Dihydropteroate + Diphosphate | cytosol | 2.5.1.15 | WP_013169509.1 | -
Methylenetetrahydrofolate dehydrogenase (NADP) | 5,10-Methylenetetrahydrofolate + NADP+ <-> 5,10-Methenyltetrahydrofolate + NADPH | cytosol | 1.5.1.5 | WP_013170472.1 | -
Methenyltetrahydrofolate cyclohydrolase | H2O + 5,10-Methenyltetrahydrofolate <-> 10-Formyltetrahydrofolate + H+ | cytosol | 3.5.4.9 | WP_013170472.1 | -
Formyltetrahydrofolate deformylase | 10-Formyltetrahydrofolate + H2O -> Formate + H+ + 5,6,7,8-Tetrahydrofolate | cytosol | 3.5.1.10 | WP_013170474.1 | -
Methylenetetrahydrofolate dehydrogenase  NAD | 5,10-Methylenetetrahydrofolate + NAD+ -> 5,10-Methenyltetrahydrofolate + NADH | cytosol | 1.5.1.15 | WP_013170472.1 | -

Subsystem: Folate Metabolism